MetaCyc:mevalonate pathway I (eukaryotes and bacteria) in an organism or community that the file does not name
Subsystem of Model Exported from COBRA Toolbox (emilpaulitz/PCM), a genome-scale metabolic model of an organism or community that the file does not name. It holds 4 reactions and 2 genes.

1. isopentenyl-diphosphate Delta3-Delta2-isomerase, EC 5.3.3.2
   [PR0101] Isopentenyl_diphosphate + 0.000255333 prot_G00860 -> Dimethylallyl_diphosphate  (chloroplast)
   Genes: ATSus_1_3G11860
   Rhea 23284, 23285; KEGG R01123; MetaNetX MNXR100796

2. isopentenyl-diphosphate Delta3-Delta2-isomerase (reversible), EC 5.3.3.2
   Dimethylallyl_diphosphate + 0.000255333 prot_G00860 -> [PR0101] Isopentenyl_diphosphate  (chloroplast)
   Genes: ATSus_1_3G11860
   Rhea 23284, 23285; KEGG R01123; MetaNetX MNXR100796

3. isopentenyl-diphosphate Delta3-Delta2-isomerase, EC 5.3.3.2
   [PR0101] Isopentenyl_diphosphate + 0.000257832 prot_G01374 -> Dimethylallyl_diphosphate  (chloroplast)
   Genes: ATSus_1_5G24090
   Rhea 23284, 23285; KEGG R01123; MetaNetX MNXR100796

4. isopentenyl-diphosphate Delta3-Delta2-isomerase (reversible), EC 5.3.3.2
   Dimethylallyl_diphosphate + 0.000257832 prot_G01374 -> [PR0101] Isopentenyl_diphosphate  (chloroplast)
   Genes: ATSus_1_5G24090
   Rhea 23284, 23285; KEGG R01123; MetaNetX MNXR100796

Genes: ATSus_1_3G11860, ATSus_1_5G24090